One subsystem of Path2Models BMID000000141721, a genome-scale metabolic model of Thermoanaerobacter sp. (strain X513): 2 reactions and 2 genes.
The model assigns no subsystems; reactions are grouped by the KEGG pathway of their KEGG reaction, so a group may be only a fragment of its pathway. Arrows are two-way because the pipeline did not curate directions.

reaction | equation | compartment | EC | gene rule | PMID
1-hydroxymethylnaphthalene:NAD+ oxidoreductase | H(+) + NADH(2-) + 1-naphthaldehyde <=> (1-naphthyl)methanol + NAD(+) | intracellular | 1.1.1.1 | Thet_1001 or Thet_2299 | -
(2-naphthyl)methanol:NAD+ oxidoreductase | H(+) + NADH(2-) + 2-naphthaldehyde <=> (2-naphthyl)methanol + NAD(+) | intracellular | 1.1.1.1, 1.1.1.90 | Thet_1001 or Thet_2299 | -

Subsystem: Naphthalene degradation